GCF_000020425.1-checkpoint (canc1993/cheshire-gapfilling): Amino acids and related molecules
Organism: an organism or community that the file does not name
11 reactions and 7 genes.
The model file names no subsystems; reactions are grouped by the subsystem or pathway that their identifiers have in BiGG, VMH, KEGG or MetaCyc, so a group may be only a fragment of its pathway.

reaction | equation | compartment | EC | gene rule | PMID
ACODA_1: Acetylornithine deacetylase | N2-Acetyl-L-ornithine + H2O → Acetate + L Ornithine | cytosol | 3.5.1.14, 3.5.1.16 | - | -
OCBT_1: Ornithine carbamoyltransferase | Carbamoyl phosphate + L Ornithine ⇌ L-Citrulline + H+ + Phosphate | cytosol | 2.1.3.3 | WP_012578164.1 | -
ORNTAC_1: Ornithine transacetylase | N2-Acetyl-L-ornithine + L-Glutamate ⇌ N-Acetyl-L-glutamate + L Ornithine | cytosol | 2.3.1.35 | WP_007051168.1 | -
IG3PS_1: Imidazole glycerol 3 phosphate synthase | L-Glutamine + 5-[(5-phospho-1-deoxyribulos-1-ylamino)methylideneamino]-1-(5-phosphoribosyl)imidazole-4-carboxamide → 5-Amino-1-(5-Phospho-D-ribosyl)imidazole-4-carboxamide + D-erythro-1-(Imidazol-4-yl)glycerol 3-phosphate + L-Glutamate + 2 H+ | cytosol | 2.4.2.-, 4.1.3.-, 4.3.2. | WP_007052761.1 | -
IGPDH_1: Imidazoleglycerol phosphate dehydratase | D-erythro-1-(Imidazol-4-yl)glycerol 3-phosphate + H+ → H2O + 3-(Imidazol-4-yl)-2-oxopropyl phosphate | cytosol | 4.2.1.19 | WP_012577201.1 | -
METSR_S1: L methionine S oxide reductase  trdrd | Reduced thioredoxin + L Methionine S oxide → H2O + L-Methionine + Oxidized thioredoxin | cytosol | 1.8.4.13, 1.8.4.14 | - | -
METSR_R2: L methionine R oxide  H2O2 | Hydrogen peroxide + L-Methionine → H2O + L methionine R oxide | cytosol | - | WP_077323703.1 | -
METSR_R1: L methionine R oxide reductase  trdrd | Reduced thioredoxin + L methionine R oxide → H2O + L-Methionine + Oxidized thioredoxin | cytosol | - | WP_077323703.1 | -
SHSL3: O succinylhomoserine lyase  methanethiol | O-Succinyl-L-homoserine + Methanethiol → H+ + L-Methionine + Succinate | cytosol | 4.2.99.9 | WP_012577137.1 | -
TRPAS1: Tryptophanase  L cysteine | L-Cysteine + H2O → H+ + Hydrogen sulfide + Ammonium + Pyruvate | cytosol | 4.4.1.1, 4.4.1.28, 4.4.1.8 | WP_012577137.1 | -
UNK5: 2 keto 4 methylthiobutyrate transamination | L-Aspartate + 2-keto-4-methylthiobutyrate → L-Methionine + Oxaloacetate | cytosol | - | WP_012578214.1 | -